Pathway: Biosynthesis of nucleotide sugars - Candidatus Kinetoplastidibacterium crithidiae (ex Angomonas deanei ATCC 30255)
KEGG pathway kci01250
Organism: Candidatus Kinetoplastidibacterium crithidiae (ex Angomonas deanei ATCC 30255) (Prokaryotes > Bacteria > Betaproteobacteria > Kinetoplastidibacterium)
The steps and any description are KEGG's general ones. This genome's genes are matched to them by orthology.
Class: Pathway map

UDP-MurNAc biosynthesis, Fru-6P => UDP-MurNAc (module M00995, complete in this genome)
(1) D-Fructose 6-phosphate => D-Glucosamine 6-phosphate. L-Glutamine + D-Fructose 6-phosphate <=> L-Glutamate + D-Glucosamine 6-phosphate (R00768, EC 2.6.1.16). Catalysed by glutamine---fructose-6-phosphate transaminase (isomerizing): glmS (CKCE_0646).
(2) D-Glucosamine 6-phosphate => alpha-D-Glucosamine 1-phosphate. alpha-D-Glucosamine 1-phosphate <=> D-Glucosamine 6-phosphate (R02060, EC 5.4.2.10). Catalysed by phosphoglucosamine mutase: glmM (CKCE_0760).
(3) alpha-D-Glucosamine 1-phosphate => N-Acetyl-alpha-D-glucosamine 1-phosphate. Acetyl-CoA + alpha-D-Glucosamine 1-phosphate <=> CoA + N-Acetyl-alpha-D-glucosamine 1-phosphate (R05332, EC 2.3.1.157). Catalysed by bifunctional UDP-N-acetylglucosamine pyrophosphorylase / glucosamine-1-phosphate N-acetyltransferase: glmU (CKCE_0645).
(4) N-Acetyl-alpha-D-glucosamine 1-phosphate => UDP-N-acetyl-alpha-D-glucosamine. UTP + N-Acetyl-alpha-D-glucosamine 1-phosphate <=> Diphosphate + UDP-N-acetyl-alpha-D-glucosamine (R00416, EC 2.7.7.23). Catalysed by bifunctional UDP-N-acetylglucosamine pyrophosphorylase / glucosamine-1-phosphate N-acetyltransferase: glmU.
(5) UDP-N-acetyl-alpha-D-glucosamine => UDP-N-acetyl-3-(1-carboxyvinyl)-D-glucosamine. Phosphoenolpyruvate + UDP-N-acetyl-alpha-D-glucosamine <=> UDP-N-acetyl-3-(1-carboxyvinyl)-D-glucosamine + Orthophosphate (R00660, EC 2.5.1.7). Catalysed by UDP-N-acetylglucosamine 1-carboxyvinyltransferase: murA (CKCE_0635).
(6) UDP-N-acetyl-3-(1-carboxyvinyl)-D-glucosamine => UDP-N-acetylmuramate. UDP-N-acetylmuramate + NAD+ <=> UDP-N-acetyl-3-(1-carboxyvinyl)-D-glucosamine + NADH + H+ (R03191, EC 1.3.1.98). Catalysed by UDP-N-acetylmuramate dehydrogenase: CKCE_0082. Alternatively: UDP-N-acetylmuramate + NADP+ <=> UDP-N-acetyl-3-(1-carboxyvinyl)-D-glucosamine + NADPH + H+ (R03192, EC 1.3.1.98). Catalysed by UDP-N-acetylmuramate dehydrogenase: CKCE_0082.

dTDP-L-Rha biosynthesis, Glc-1P => dTDP-L-Rha (module M00793, partly present)
(1) D-Glucose 1-phosphate => dTDP-glucose. Reaction R02328. No gene is listed for this step.
(2) dTDP-glucose => dTDP-4-oxo-6-deoxy-D-glucose. dTDP-glucose <=> dTDP-4-oxo-6-deoxy-D-glucose + H2O (R06513, EC 4.2.1.46). Catalysed by dTDP-glucose 4,6-dehydratase: rfbB (CKCE_0765).
(3) dTDP-4-oxo-6-deoxy-D-glucose <=> dTDP-4-dehydro-beta-L-rhamnose (R06514, EC 5.1.3.13). Catalysed by dTDP-4-dehydrorhamnose 3,5-epimerase: CKCE_0763.
(4) dTDP-4-dehydro-beta-L-rhamnose => dTDP-L-rhamnose. dTDP-L-rhamnose + NADP+ <=> dTDP-4-dehydro-beta-L-rhamnose + NADPH + H+ (R02777, EC 1.1.1.133). Catalysed by dTDP-4-dehydrorhamnose reductase: CKCE_0764.

Further reactions
* CDP-4-dehydro-6-deoxy-D-glucose => CDP-4-dehydro-3,6-dideoxy-D-glucose. CDP-4-dehydro-3,6-dideoxy-D-glucose + NAD+ + H2O <=> CDP-4-dehydro-6-deoxy-D-glucose + NADH + H+ (R03391, EC 1.17.1.1). Catalysed by CDP-4-dehydro-6-deoxyglucose reductase, E3: ascD (CKCE_0213).
* CDP-4-dehydro-6-deoxy-D-glucose => CDP-4-dehydro-3,6-dideoxy-D-glucose. CDP-4-dehydro-3,6-dideoxy-D-glucose + NADP+ + H2O <=> CDP-4-dehydro-6-deoxy-D-glucose + NADPH + H+ (R03392, EC 1.17.1.1). Catalysed by CDP-4-dehydro-6-deoxyglucose reductase, E3: ascD.
* D-Glucose 1-phosphate => UDP-glucose. UTP + D-Glucose 1-phosphate <=> Diphosphate + UDP-glucose (R00289, EC 2.7.7.9). Catalysed by UTP--glucose-1-phosphate uridylyltransferase: galU (CKCE_0076).

Modules complete in this genome
* UDP-GlcNAc biosynthesis, prokaryotes, Fru-6P => UDP-GlcNAc (M00909)
* UDP-MurNAc biosynthesis, Fru-6P => UDP-MurNAc (M00995)
